Valine, leucine and isoleucine degradation in Methanobrevibacter smithii 1 (metagenomic species pangenome msp_0585)
Subsystem of Gut microbiome atlas model msp_0585, a genome-scale metabolic model of Methanobrevibacter smithii 1 (metagenomic species pangenome msp_0585). It holds 8 reactions.
The model file names no subsystems; reactions are grouped by the subsystem or pathway that their identifiers have in BiGG, VMH, KEGG or MetaCyc, so a group may be only a fragment of its pathway.

reaction | equation | compartment | EC | gene rule | PMID
L-Leucine:2-oxoglutarate aminotransferase | 2-Oxoglutarate + L-Leucine ⇌ L-Glutamate + 4MOP | cytosol | 2.6.1.42, 2.6.1.6, 2.6.1.67 | - | -
L-Valine:2-oxoglutarate aminotransferase | 2-Oxoglutarate + L-Valine ⇌ L-Glutamate + 3-Methyl-2-oxobutanoate | cytosol | 2.6.1.42, 2.6.1.6 | - | -
L-Isoleucine:2-oxoglutarate aminotransferase | 2-Oxoglutarate + L-Isoleucine ⇌ L-Glutamate + 3MOP | cytosol | 2.6.1.42 | - | -
(S)-3-methyl-2-oxopentanoate:ferredoxin oxidoreductase(decarboxylating | CoA + 3MOP + 2 Oxidizedferredoxin ⇌ CO2 + H+ + 2-Methylbutyryl-CoA + 2 Reducedferredoxin | cytosol | 1.2.7.7 | - | -
3-methyl-2-oxobutanoate:ferredoxin oxidoreductase(decarboxylating | CoA + 3-Methyl-2-oxobutanoate + 2 Oxidizedferredoxin ⇌ CO2 + H+ + Isobutyryl-CoA + 2 Reducedferredoxin | cytosol | 1.2.7.7 | - | -
4-methyl-2-oxopentanoate:ferredoxin oxidoreductase (decarboxylating | CoA + 4MOP + 2 Oxidizedferredoxin ⇌ CO2 + H+ + Isovaleryl-CoA + 2 Reducedferredoxin | cytosol | 1.2.7.7 | - | -
Propanoyl-CoA:carbon-dioxide ligase (ADP-forming) | ATP + Propionyl-CoA + H2CO3 → ADP + Phosphate + H+ + D-methylmalonyl-CoA | cytosol | 6.4.1.3 | - | -
3-Methylcrotonoyl-CoA:carbon-dioxide ligase (ADP-forming) | ATP + H2CO3 + Dimethylacryloyl-CoA ⇌ ADP + Phosphate + H+ + 3-Methylglutaconyl-CoA | cytosol | 6.4.1.4 | - | -